AGORA 1.03 Bacteroides fragilis YCH46: Fatty acid oxidation
Organism: Bacteroides fragilis YCH46
3 reactions and 8 genes.

1. Acetyl Coenzyme A Carboxylase, EC 6.4.1.2
   Acetyl-CoA + ATP + Bicarbonate → ADP + proton + Malonyl-CoA + hydrogenphosphate  (cytosol)
   Genes: 6666666.58861.peg.3649 or 6666666.58861.peg.1674

2. Malonyl Coenzyme A-Acp Transacylase, EC 2.3.1.-, 2.3.1.0, 2.3.1.39
   acyl carrier protein + Malonyl-CoA ⇌ Coenzyme A + Malonyl-[acyl-carrier protein]  (cytosol)
   Genes: 6666666.58861.peg.2328

3. Acetyl Coenzyme A Acp Transacylase, EC 2.3.1.-, 2.3.1.179, 2.3.1.180
   acyl carrier protein + Acetyl-CoA ⇌ Acetyl-ACP + Coenzyme A  (cytosol)
   Genes: (6666666.58861.peg.4228 or 6666666.58861.peg.878 or 6666666.58861.peg.880 or 6666666.58861.peg.3305) and 6666666.58861.peg.276

Genes: 6666666.58861.peg.3649, 6666666.58861.peg.1674, 6666666.58861.peg.4228, 6666666.58861.peg.878, 6666666.58861.peg.880, 6666666.58861.peg.3305, 6666666.58861.peg.276, 6666666.58861.peg.2328